Path2Models BMID000000142414: Glyoxylate and dicarboxylate metabolism
Organism: secondary endosymbiont of Ctenarytaina eucalypti
3 reactions and 2 genes.
The model assigns no subsystems; reactions are grouped by the KEGG pathway of their KEGG reaction, so a group may be only a fragment of its pathway. Arrows are two-way because the pipeline did not curate directions.

- pyruvate + glyoxylate ⇌ 4-hydroxy-2-oxoglutarate(2-) in the intracellular. 4-hydroxy-2-oxoglutarate glyoxylate-lyase (pyruvate-forming) (EC 4.1.1.3, 4.1.2.14, 4.1.3.16), encoded by A359_07870. KEGG R00470.
- (6R)-5,10-methylenetetrahydrofolate + H2O + glycine ⇌ L-serine + (6S)-5,6,7,8-tetrahydrofolate in the intracellular. 5,10-Methylenetetrahydrofolate:glycine hydroxymethyltransferase (EC 2.1.2.1), encoded by A359_05390. KEGG R00945.
- L-serine + glyoxylate ⇌ glycine + 3-hydroxypyruvate in the intracellular. L-Serine:glyoxylate aminotransferase (EC 2.6.1.45), encoded by A359_05390. KEGG R00588.